76857.9 (emmamglass/Bacterial_Pathogens_GENRE_Database): Fatty Acid Degradation
Organism: Fusobacterium polymorphum
8 reactions and 8 genes.
The model file names no subsystems; reactions are grouped by the subsystem or pathway that their identifiers have in BiGG, VMH, KEGG or MetaCyc, so a group may be only a fragment of its pathway.
The model names genes by KEGG entries, such as fnu:FN1535. These are probably homologs, not this organism's own genes.

reaction | equation | compartment | EC | gene rule | PMID
Butanoyl-CoA:oxygen 2-oxidoreductase | Butyryl-CoA + FAD <=> Crotonyl-CoA + FADH2 | cytosol | 1.3.3.6, 1.3.8.1, 1.3.99.- | fnu:FN1535 or fhw:RN87_07185 or fnu:FN1424 or psyt:DSAG12_01122 | -
Probable Enoyl-Coa Hydratase/Isomerase | H2O + Crotonyl-CoA <=> (S)-3-Hydroxybutyryl-CoA | cytosol | 4.2.1.-, 4.2.1.17, 4.2.1.55 | fhw:RN87_08040 | -
Acetyl-Coa C-Acyltransferase, Putative / 3-Ketoacyl-Coa Thiolase, Putative | 2 Acetyl-CoA <=> CoA + Acetoacetyl-CoA | cytosol | 2.3.1.9 | fhw:RN87_05495 | -
primary_alcohol:NAD+ oxidoreductase | 1-Alcohol + NAD <=> NADH + H+ + RCHO | cytosol | 1.1.1.1, 1.1.1.71 | thl:TEH_10190 | -
Aldehyde:NAD+ oxidoreductase | H2O + NAD + RCHO <=> Fatty acid + NADH + 2 H+ | cytosol | 1.2.1.3, 1.2.1.5 | fhw:RN87_05310 | -
Lauroyl-CoA:(acceptor) 2,3-oxidoreductase | (2E)-Dodecenoyl-CoA + FADH2 => Lauroyl-CoA + FAD | cytosol | 1.3.3.6, 1.3.99.-, 1.3.99.13 | psyt:DSAG12_01122 | -
Octanoyl-CoA:oxygen 2-oxidoreductase | (2E)-Octenoyl-CoA + FADH2 => Octanoyl-CoA + FAD | cytosol | 1.3.3.6, 1.3.99.-, 1.3.99.13 | psyt:DSAG12_01122 | -
Decanoyl-CoA:(acceptor) 2,3-oxidoreductase | (2E)-Decenoyl-CoA + FADH2 => Decanoyl-CoA + FAD | cytosol | 1.3.3.6, 1.3.99.-, 1.3.99.13 | psyt:DSAG12_01122 | -

Genes: fnu:FN1535, fhw:RN87_07185, fnu:FN1424, psyt:DSAG12_01122, fhw:RN87_05310, fhw:RN87_08040, fhw:RN87_05495, thl:TEH_10190